S1SBMLmodel (MolecularBioinformatics/NAD-GSMM), a genome-scale metabolic model of Homo sapiens: subsystems with one or two reactions

Objective Function - ATP
- ATP + H2O -> ADP + Biomass + H + Orthophosphate in the unknownCompartment1. OF ATP MitoCore Maximum ATP production (ATP hydrolysis), no gene assigned.

Objective Function - Heme
- Heme -> Biomass in the unknownCompartment2. OF HEME MitoCore Maximum Heme production, no gene assigned.

Objective Function - Lipid synthesis
- 0.18 Cardiolipin + 0.4 Phosphatidylcholine + 0.34 Phosphatidylethanolamine + 0.3 Phosphatidylserine -> Biomass in the unknownCompartment2. OF LIPID MitoCore Maximum lipid synthesis (Mito Inner Membrane), no gene assigned.

Objective Function - Protein Synthesis
- 0.76 L-Alanine + 0.54 L-Arginine + 0.42 L-Asparagine + 0.53 L-Aspartate + 0.07 L-Cysteine + 0.49 L-Glutamine + 0.58 L-Glutamate + 0.81 Glycine + 0.19 L-Histidine + 0.43 L-Isoleucine + 0.82 L-Leucine + 0.89 L-Lysine + 0.23 L-Methionine + 0.39 L-Phenylalanine + 0.62 L-Proline + 0.59 L-Serine + 0.47 L-Threonine + 0.02 L-Tryptophan + 0.24 L-Tyrosine + 0.53 L-Valine -> Biomass in the unknownCompartment2. OF PROTEIN MitoCore Maxmium production of amino acids for protein synthesis, no gene assigned.

Electron transport chain CI
- H [unknownCompartment2] + 3.996 Proton Motive Force [unknownCompartment2] + NADH [unknownCompartment2] + 0.002 Oxygen [unknownCompartment2] + 0.999 Ubiquinone [unknownCompartment2] <-> 3.996 Proton Motive Force [unknownCompartment1] + NAD [unknownCompartment2] + 0.002 O2.- [unknownCompartment2] + 0.999 Ubiquinol [unknownCompartment2]. CI MitoCore NADH dehydrogenase (EC 1.6.5.3, 1.6.5.8, 1.6.5.9), encoded by NDUFS7 and NDUFS8 and NDUFV2 and NDUFS3 and NDUFS2 and NDUFV1 and NDUFS1 and MT-ND1 and MT-ND2 and MT-ND3 and MT-ND4 and MT-ND4L and MT-ND5 and MT-ND6 and NDUFS6 and NDUFA12 and NDUFS4 and NDUFA9 and NDUFAB1 and NDUFA2 and NDUFB3 and NDUFA5 and NDUFA6 and NDUFA11 and NDUFB11 and NDUFS5 and NDUFB4 and NDUFA13 and NDUFB7 and NDUFA8 and NDUFB9 and NDUFB10 and NDUFB8 and NDUFC2 and NDUFB2 and NDUFA7 and NDUFA3 and COXFA4 and NDUFB5 and NDUFB1 and NDUFC1 and NDUFA10 and COXFA4L2 and NDUFV3 and NDUFB6.

Electron transport chain CII
- Ubiquinone + Succinate <-> Fumarate + Ubiquinol in the unknownCompartment2. CII MitoCore succinate dehydrogenase (EC 1.3.5.1), encoded by SDHA and SDHB and SDHC.

Electron transport chain CIII
- 2 Ferricytochrome c [unknownCompartment2] + 2 Proton Motive Force [unknownCompartment2] + Ubiquinol [unknownCompartment2] <-> 2 Ferrocytochrome c [unknownCompartment2] + 4 Proton Motive Force [unknownCompartment1] + Ubiquinone [unknownCompartment2]. CIII MitoCore cytochrome c reductase (EC 1.10.2.2), encoded by MT-CYB and CYC1 and CYCS and UQCRFS1 and UQCRB and UQCRH and UQCRC2 and UQCRC1 and UQCR11 and UQCR10 and TTC19.

Electron transport chain CIV
- 4 Ferrocytochrome c [unknownCompartment2] + 8 Proton Motive Force [unknownCompartment2] + Oxygen [unknownCompartment2] -> 4 Ferricytochrome c [unknownCompartment2] + 4 Proton Motive Force [unknownCompartment1] + 2 H2O [unknownCompartment2]. CIV MitoCore cytochrome c oxidase (EC 1.9.3.1), encoded by MT-CO1 and MT-CO2 and MT-CO3 and COX4I1 and COX4I2 and COX5A and COX5B and COX6A1 and COX6A2 and COX6B1 and COX6B2 and COX6C and COX7A1 and COX7A2 and COX7A2L and COX7B and COX7C and COX7A2L and COX8A and COX8C.

Electron transport chain CV
- ADP [unknownCompartment2] + H [unknownCompartment2] + 2.7 Proton Motive Force [unknownCompartment1] + Orthophosphate [unknownCompartment2] <-> ATP [unknownCompartment2] + 2.7 Proton Motive Force [unknownCompartment2] + H2O [unknownCompartment2]. CV MitoCore ATP synthase (EC 3.6.3.14, 3.6.3.10, 3.6.3.6), encoded by ATP5F1A and ATP5F1B and ATP5F1C and ATP5F1D and ATP5F1E and ATP5PB and (ATP5MC1 or ATP5MC2 or ATP5MC3) and ATP5PD and ATP5ME and ATP5PF and ATP5MF and ATP5MG and ATP5MGL and ATP5PO and MT-ATP6 and MT-ATP8.

Reductive carboxylation
- Citrate <-> Isocitrate in the unknownCompartment1. ACONT Citrate -> Isocitrate (EC 4.2.1.3), encoded by ACO1.
- Isocitrate + NADP <-> 2-Oxoglutarate + CO2 + NADPH in the unknownCompartment1. ICDHy Isocitrate + NADP(+) -> 2-oxoglutarate + CO(2) + NADPH (EC 1.1.1.42), encoded by IDH1.

Reductive carboxylation / Acetyl-CoA production for biosynthesis
- ATP + Citrate + CoA -> Acetyl-CoA + ADP + Oxaloacetate + Orthophosphate in the unknownCompartment1. ACITL ATP + Citrate + CoA --> ADP + Orthophosphate + Acetyl-CoA + Oxaloacetate (EC 2.3.3.8), encoded by ACLY.

Glycerol phosphate shuttle
- sn-Glycerol 3-phosphate + NAD <-> Glycerone phosphate + H + NADH in the unknownCompartment1. G3PD1 sn-Glycerol 3-phosphate + NAD+ --> Glycerone phosphate + NADH + H+ (EC 1.1.1.8), encoded by GPD1 or GPD1L.
- sn-Glycerol 3-phosphate [unknownCompartment1] + Ubiquinone [unknownCompartment2] -> Glycerone phosphate [unknownCompartment1] + Ubiquinol [unknownCompartment2]. r0205 sn-Glycerol 3-phosphate + Ubiquinone --> Glycerone phosphate + Ubiquinol (EC 1.1.5.3), encoded by GPD2.

FA and ketone body metabolism / Ketogenesis
- 2 Acetyl-CoA <-> Acetoacetyl-CoA + CoA in the unknownCompartment2. ACACT1rm 2 Acetyl-CoA --> CoA + Acetoacetyl-CoA (EC 2.3.1.9), encoded by ACAT1.

Butanoate metabolism
- ATP + Butanoic acid + CoA -> AMP + Butanoyl-CoA + Diphosphate in the unknownCompartment2. FACOAL40im ATP + Butanoic acid + CoA --> AMP + Diphosphate + Butanoyl-CoA (EC 6.2.1.2), encoded by ACSM3 or ACSM6.

Ketone bodies - degradation
- (R)-3-Hydroxybutanoate + NAD <-> Acetoacetate + H + NADH in the unknownCompartment2. BDHm (R)-3-Hydroxybutanoate + NAD+ --> Acetoacetate + NADH + H+ (EC 1.1.1.30), encoded by BDH1.

Ketogenesis
- Acetoacetyl-CoA + Acetyl-CoA + H2O -> CoA + H + (S)-3-Hydroxy-3-methylglutaryl-CoA in the unknownCompartment2. HMGCOASim Acetyl-CoA + H2O + Acetoacetyl-CoA --> S)-3-Hydroxy-3-methylglutaryl-CoA + CoA (EC 2.3.3.10), encoded by HMGCS2. Closed in the default model.

Propanoate synthesis
- H + (S)-Methylmalonyl-CoA -> CO2 + Propanoyl-CoA in the unknownCompartment2. MMCDm (S)-Methylmalonyl-CoA --> Propanoyl-CoA + CO2 (EC 4.1.1.41), encoded by ECHDC1.
- H2O + Propanoyl-CoA <-> CoA + H + Propanoate in the unknownCompartment2. RE2649M H20 + Propanoyl-CoA  -> Propanoate + CoA + H+ (EC 3.1.2.2), encoded by ACOT2.

Threonine degradation
- L-Threonine -> 2-Oxobutanoate + Ammonia in the unknownCompartment1. THRD L L-Threonine --> 2-Oxobutanoate + Ammonia (EC 4.3.1.19), encoded by SDS or SDSL.
- 2-Oxobutanoate [unknownCompartment1] + H [unknownCompartment1] + 0.18 Proton Motive Force [unknownCompartment1] -> 2-Oxobutanoate [unknownCompartment2] + H [unknownCompartment2] + 0.18 Proton Motive Force [unknownCompartment2]. r1155 2-oxobutanoate transport into mitochondrion, encoded by unknown gene.

Threonine and Methionine degradation
- 2-Oxobutanoate + CoA + NAD -> CO2 + NADH + Propanoyl-CoA in the unknownCompartment2. r1154 2-Oxobutanoate + CoA + NAD+ --> Propanoyl-CoA + NADH + CO2 (EC 1.2.4.4, 2.3.1.168, 1.8.1.4), encoded by BCKDHA and BCKDHB and DBT and DLD.
- 2-Hydroxybutanoic acid + NAD <-> 2-Oxobutanoate + H + NADH in the unknownCompartment1. 2HBO 2-Hydroxybutanoic acid + NAD+ --> 2-Oxobutanoate + NADH + H+ (EC 1.1.1.27), encoded by LDHB.

Methionine and Serine degradation
- Homocysteine + L-Serine <-> L-Cystathionine + H2O in the unknownCompartment1. CYSTS L-Serine + L-Homocysteine --> L-Cystathionine + H2O (EC 4.2.1.22), encoded by CBS.
- L-Cystathionine + H2O -> 2-Oxobutanoate + L-Cysteine + Ammonia in the unknownCompartment1. CYSTGL L-Cystathionine + H2O --> L-Cysteine + Ammonia + 2-Oxobutanoate (EC 4.4.1.1), encoded by CTH.

Cysteine degradation I
- 3-Sulfino-L-alanine + 2-Oxoglutarate + H <-> 3-Sulfinylpyruvate + L-Glutamate in the unknownCompartment1. 3SALATAi 3-Sulfino-L-alanine + 2-Oxoglutarate --> 3-Sulfinylpyruvate + L-Glutamate (EC 2.6.1.1), encoded by GOT1.
- 3-Sulfinylpyruvate + H2O <-> H + Pyruvate + Sulfite in the unknownCompartment1. 3SPYRSP 3-Sulfinylpyruvate + H2O --> Sulfite + Pyruvate (EC 3.13.1), encoded by COBRAProtein239 [Non-Enzymatic]. Non-Enzymatic

Cysteine degradation III
- L-Cysteine + H2O -> H + Hydrogen sulfide + Ammonia + Pyruvate in the unknownCompartment1. r0193 L-Cysteine + H2O --> Hydrogen sulfide + Pyruvate + Ammonia (EC 4.4.1.1), encoded by CTH.

Tryptophan / Lysine Metabolism
- 2-Oxoadipate + CoA + NAD -> CO2 + Glutaryl-CoA + NADH in the unknownCompartment2. 2OXOADOXm 2-Oxoadipate + CoA + NAD+ --> Glutaryl-CoA + CO2 + NADH + H+ (EC 1.2.4.2, 2.3.1.61, 1.8.1.4), encoded by OGDH and DLST and DLD.
- Glutaryl-CoA + H + Ubiquinone -> Crotonoyl-CoA + CO2 + Ubiquinol in the unknownCompartment2. r0541 Glutaryl-CoA + Q --> QH2 + Crotonoyl-CoA + CO2 (EC 1.3.8.6), encoded by GCDH.

Proline degradation
- L-Proline + Ubiquinone -> (S)-1-Pyrroline-5-carboxylate + H + Ubiquinol in the unknownCompartment2. PROD2mB MitoCore Proline + Q --> (S)-1-Pyrroline-5-carboxylate + QH2 (EC 1.5.5.2), encoded by PRODH.

Proline degradation/synthesis
- L-Glutamate 5-semialdehyde <-> (S)-1-Pyrroline-5-carboxylate + H + H2O in the unknownCompartment2. G5SADrm L-Glutamate 5-semialdehyde --> (S)-1-Pyrroline-5-carboxylate + H2O, encoded by COBRAProtein239 [Non-Enzymatic]. Non-Enzymatic

Proline / ornithine degradation
- L-Glutamate 5-semialdehyde + H2O + NAD -> L-Glutamate + 2 H + NADH in the unknownCompartment2. r0074 L-Glutamate 5-semialdehyde + NAD+ + H2O --> L-Glutamate + NADH + H+ (EC 1.2.1.88), encoded by ALDH4A1.

Ornithine degradation
- 2-Oxoglutarate + L-Ornithine <-> L-Glutamate + L-Glutamate 5-semialdehyde in the unknownCompartment2. ORNTArm L-Ornithine + 2-Oxoglutarate --> L-Glutamate 5-semialdehyde + L-Glutamate (EC 2.6.1.13), encoded by OAT.

GABA shunt
- L-Glutamate + H -> 4-Aminobutanoate + CO2 in the unknownCompartment1. GLUDC L-Glutamate --> 4-Aminobutanoate + CO2 (EC 4.1.1.15), encoded by GAD2.
- H2O + NAD + Succinate semialdehyde -> 2 H + NADH + Succinate in the unknownCompartment2. r0178 Succinate semialdehyde + NAD+ + H2O --> Succinate + NADH + H+ (EC 1.2.1.24), encoded by ALDH5A1.

GABA shunt - transport
- 4-Aminobutanoate [unknownCompartment1] <-> 4-Aminobutanoate [unknownCompartment2]. 4ABUTtm 4-aminobutanoate (GABA) mitochondrial transport, encoded by unknown gene.

Glutamate degradation/synthesis
- L-Glutamate + H2O + NAD -> 2-Oxoglutarate + H + NADH + Ammonia in the unknownCompartment2. GLUDxm L-Glutamate + NAD+ + H2O --> 2-Oxoglutarate + NH3 + NADH + H+ (EC 1.4.1.3), encoded by GLUD1 or GLUD2.
- L-Glutamate + H2O + NADP -> 2-Oxoglutarate + H + NADPH + Ammonia in the unknownCompartment2. GLUDym L-Glutamate + NADP+ + H2O --> 2-Oxoglutarate + NH3 + NADPH + H+ (EC 1.4.1.3), encoded by GLUD1 or GLUD2.

Glutamate degradation/synthesis - cytosolic
- L-Glutamate + H2O + NAD -> 2-Oxoglutarate + H + NADH + Ammonia in the unknownCompartment1. GLUDxi L-Glutamate + NAD+ + H2O --> 2-Oxoglutarate + NH3 + NADH + H+ (EC 1.4.1.3), encoded by GLUD1.
- L-Glutamate + H2O + NADP -> 2-Oxoglutarate + H + NADPH + Ammonia in the unknownCompartment1. GLUDy L-Glutamate + NADP+ + H2O --> 2-Oxoglutarate + NH3 + NADPH + H+ (EC 1.4.1.3), encoded by GLUD1.

Glutamine synthesis
- ATP + L-Glutamate + Ammonia -> ADP + L-Glutamine + H + Orthophosphate in the unknownCompartment1. GLNS ATP + L-Glutamate + NH3 --> ADP + Orthophosphate + L-Glutamine (EC 6.3.1.2), encoded by GLUL.

Glutamine degradation
- L-Glutamine + H2O -> L-Glutamate + Ammonia in the unknownCompartment2. GLUNm L-Glutamine + H2O --> L-Glutamate + NH3 (EC 3.5.1.2), encoded by GLS or GLS2.

Glutamine degradation - cytosolic
- L-Glutamine + H2O -> L-Glutamate + Ammonia in the unknownCompartment1. GLUN MitoCore L-Glutamine + H2O --> L-Glutamate + NH3 (EC 3.5.1.2), encoded by GLS or CAD.

Serine degradation
- L-Serine -> Ammonia + Pyruvate in the unknownCompartment1. r0060 L-Serine --> Pyruvate + Ammonia (EC 4.3.1.17, 4.3.1.19), encoded by SDS or SRR or SDSL.

Citrulline biosynthesis
- 2 ATP + HCO3- + Ammonia -> 2 ADP + Carbamoyl phosphate + 2 H + Orthophosphate in the unknownCompartment2. CBPSam 2 ATP + Ammonia + HCO3 --> 2 ADP + Orthophosphate + Carbamoyl phosphate (EC 6.3.4.16), encoded by CPS1.
- Carbamoyl phosphate + L-Ornithine -> L-Citrulline + H + Orthophosphate in the unknownCompartment2. OCBTm Carbamoyl phosphate + L-Ornithine --> Orthophosphate + L-Citrulline (EC 2.1.3.3), encoded by OTC.

NOS Signalling
- L-Arginine + H + NADPH + Oxygen -> H2O + NADP + N(omega)-Hydroxyarginine in the unknownCompartment1. NOS1 L-Arginine + Oxygen + NADPH + H+ --> N-(omega)-Hydroxyarginine + NADP+ + H2O (EC 1.14.13.39), encoded by NOS2.
- NADPH + N(omega)-Hydroxyarginine + Oxygen -> L-Citrulline + H + H2O + NADP + Nitric oxide in the unknownCompartment1. NOS2 NADPH + 2 N-(omega)-Hydroxyarginine + 2 Oxygen + H+ --> NADP+ + 2 Nitric oxide + 2 L-Citrulline + 2 H2O (EC 1.14.13.39), encoded by NOS2.

Glutathione degradation
- Glutathione + H2O -> Cys-Gly + L-Glutamate in the unknownCompartment1. r0129 Glutathione + H2O --> Cys-Gly + L-Glutamate (EC 3.4.19.13), encoded by GGT6 or GGT7.
- Cys-Gly + H2O -> L-Cysteine + Glycine in the unknownCompartment1. AMPTASECG Cys-Gly + H2O --> L-Cysteine + Glycine (EC 3.4.11.2), encoded by ANPEP.

Glutathione synthesis
- ATP + L-Cysteine + L-Glutamate -> ADP + gamma-L-Glutamyl-L-cysteine + H + Orthophosphate in the unknownCompartment1. GLUCYS ATP + L-Glutamate + L-Cysteine --> ADP + Orthophosphate + gamma-L-Glutamyl-L-cysteine (EC 6.3.2.2), encoded by GCLC.
- ATP + gamma-L-Glutamyl-L-cysteine + Glycine -> ADP + Glutathione + H + Orthophosphate in the unknownCompartment1. GTHS ATP + gamma-L-Glutamyl-L-cysteine + Glycine --> ADP + Orthophosphate + Glutathione (EC 6.3.2.3), encoded by GSS.

Phenylalanine degradation
- Oxygen + L-Phenylalanine + Tetrahydrobiopterin -> Dihydrobiopterin + H2O + L-Tyrosine in the unknownCompartment1. r0399 Tetrahydrobiopterin + L-Phenylalanine + Oxygen --> Dihydrobiopterin + L-Tyrosine + H2O (EC 1.14.16.1), encoded by PAH.
- Dihydrobiopterin + H + NADH <-> NAD + Tetrahydrobiopterin in the unknownCompartment1. DHPR Dihydrobiopterin + NADH + H+ --> Tetrahydrobiopterin + NAD+ (EC 1.5.1.34), encoded by QDPR.

Asparagine synthesis
- L-Aspartate + ATP + L-Glutamine + H2O -> AMP + L-Asparagine + L-Glutamate + H + Diphosphate in the unknownCompartment1. ASNS1 ATP + L-Aspartate + L-Glutamine + H2O --> AMP + Diphosphate + L-Asparagine + L-Glutamate (EC 6.3.5.4), encoded by ASNS.

Asparagine degradation
- L-Asparagine + H2O -> L-Aspartate + Ammonia in the unknownCompartment1. r0127 L-Asparagine + H2O --> L-Aspartate + Ammonia (EC 3.5.1.1), encoded by ASPG.

Beta-alanine synthesis
- L-Aspartate + H -> beta-Alanine + CO2 in the unknownCompartment1. ASP1DC L-Aspartate --> beta-Alanine + CO2 (EC 4.1.1.11), encoded by GADL1. Closed in the default model.

Creatine ATP buffer
- ATP + Creatine <-> ADP + Phosphocreatine in the unknownCompartment1. CKc ATP + Creatine --> ADP + Phosphocreatine (EC 2.7.3.2), encoded by CKB or CKM.
- ATP + Creatine <-> ADP + Phosphocreatine in the unknownCompartment2. CK ATP + Creatine --> ADP + Phosphocreatine (EC 2.7.3.2), encoded by CKMT2.

Acetate production
- Acetyl-CoA + H2O -> Acetate + CoA + H in the unknownCompartment1. ACOAHi Acetyl-CoA + H2O --> CoA + Acetate (EC 3.1.2.1), encoded by ACOT12.